Penicillin and cephalosporin biosynthesis in Aspergillus
Subsystem of OtherAsp_10_50_loc (panAsp-GEM), a genome-scale metabolic model of Aspergillus. It holds 6 reactions and 6 genes.

- H2O + 3 ATP + L-Cysteine + L-Valine + L-2-Aminoadipate ⇌ 3 Diphosphate + 3 AMP + delta-(L-2-Aminoadipyl)-L-cysteinyl-D-valine in the cytoplasm. L-2-aminohexanedioate:L-cysteine:L-valine ligase (AMP-forming, valine-inverting) (EC 6.3.2.26), encoded by cluster_1. Rhea 23199; KEGG R04870. Included by getKEGGModelForOrganism (using HMMs)
- H2O + 3 ATP + L-Cysteine + L-Valine + L-2-Aminoadipate ⇌ 3 Diphosphate + 3 AMP + delta-(L-2-Aminoadipyl)-L-cysteinyl-D-valine in the cytoplasm. L-2-aminohexanedioate:L-cysteine:L-valine ligase (AMP-forming, valine-inverting) (EC 6.3.2.26), encoded by cluster_7. Rhea 23199; KEGG R04870. Included by getKEGGModelForOrganism (using HMMs)
- H2O + 3 ATP + L-Cysteine + L-Valine + L-2-Aminoadipate ⇌ 3 Diphosphate + 3 AMP + delta-(L-2-Aminoadipyl)-L-cysteinyl-D-valine in the cytoplasm. L-2-aminohexanedioate:L-cysteine:L-valine ligase (AMP-forming, valine-inverting) (EC 6.3.2.26), encoded by cluster_585. Rhea 23199; KEGG R04870. Included by getKEGGModelForOrganism (using HMMs)
- H2O + 3 ATP + L-Cysteine + L-Valine + L-2-Aminoadipate ⇌ 3 Diphosphate + 3 AMP + delta-(L-2-Aminoadipyl)-L-cysteinyl-D-valine in the cytoplasm. L-2-aminohexanedioate:L-cysteine:L-valine ligase (AMP-forming, valine-inverting) (EC 6.3.2.26), encoded by cluster_19. Rhea 23199; KEGG R04870. Included by getKEGGModelForOrganism (using HMMs)
- H2O + Oxygen + Cephalosporin C ⇌ Ammonia + Hydrogen peroxide + (7R)-7-(5-Carboxy-5-oxopentanoyl)aminocephalosporinate in the peroxisome. cephalosporin C:oxygen oxidoreductase (deaminating) (EC 1.4.3.3), encoded by cluster_11990. KEGG R07400. Included by getKEGGModelForOrganism (using HMMs)
- H2O + Penicillin ⇌ Penicilloic acid in the extracellular. Penicillin hydrolase (EC 3.5.2.6), encoded by cluster_13851. KEGG R06363. Included by getKEGGModelForOrganism (using HMMs)

Genes: cluster_1, cluster_7, cluster_585, cluster_19, cluster_11990, cluster_13851